Corynebacterium_ureicelerivorans (opencobra/cobratoolbox): Tryptophan metabolism
Organism: Corynebacterium ureicelerivorans
12 reactions and 10 genes.

reaction | equation | compartment | EC | gene rule | PMID
5-Hydroxy-L-Tryptophan Decarboxy-Lyase | 5-hydroxy-L-tryptophan + H+ → CO2 + serotonin(1+) | cytosol | 4.1.1.28 | g.244935.CDS.503 | -
5-Hydroxykynurenamine Decarboxy-Lyase | 5-hydroxykynurenine + H+ → 5-Hydroxykynurenamine + CO2 | cytosol | 4.1.1.28 | g.244935.CDS.503 | -
Acetyl Coenzyme A C-Acetyltransferase | 2 Acetyl-CoA ⇌ Acetoacetyl-CoA + CoA | cytosol | 2.3.1.9 | g.244935.CDS.887 | -
anthranilate synthase | chorismate + L-glutamine → anthranilate + L-glutamate(1-) + H+ + pyruvate | cytosol | 4.1.3.27 | g.244935.CDS.2050 and g.244935.CDS.2214 | -
anthranilate phosphoribosyltransferase | anthranilate + 5-Phospho-alpha-D-ribose 1-diphosphate → Diphosphate + N-(5-Phospho-D-ribosyl)anthranilate | cytosol | 2.4.2.18 | g.244935.CDS.2004 | -
phosphoribosylanthranilate isomerase | N-(5-Phospho-D-ribosyl)anthranilate ⇌ 1-(2-Carboxyphenylamino)-1-deoxy-D-ribulose 5-phosphate | cytosol | 5.3.1.24 | g.244935.CDS.2087 | -
indole-3-glycerol-phosphate synthase | 1-(2-Carboxyphenylamino)-1-deoxy-D-ribulose 5-phosphate + H+ → C-(3-Indolyl)-glycerol 3-phosphate + CO2 + H2O | cytosol | 4.1.1.48 | g.244935.CDS.1919 or g.244935.CDS.2087 | -
tryptophan synthase (indoleglycerol phosphate) | C-(3-Indolyl)-glycerol 3-phosphate + L-serine → Glyceraldehyde 3-phosphate + H2O + L-tryptophan | cytosol | 4.2.1.20 | (g.244935.CDS.2143 and g.244935.CDS.2056) or g.244935.CDS.881 | -
L-Tryptophan Decarboxy-Lyase | H+ + L-tryptophan → CO2 + tryptaminium | cytosol | 4.1.1.28 | g.244935.CDS.503 | -
tryptophan synthase (indoleglycerol phosphate) | C-(3-Indolyl)-glycerol 3-phosphate → Glyceraldehyde 3-phosphate + Indole | cytosol | 4.1.2.8, 4.2.1.20 | (g.244935.CDS.2143 and g.244935.CDS.2056) or g.244935.CDS.881 | -
tryptophan synthase (indole) | Indole + L-serine → H2O + L-tryptophan | cytosol | 4.2.1.122, 4.2.1.20 | (g.244935.CDS.2056 and g.244935.CDS.2143) or g.244935.CDS.881 | -
anthranilate synthase 2 | chorismate + Ammonium → anthranilate + H2O + H+ + pyruvate | cytosol | 4.1.3.27 | g.244935.CDS.2214 and g.244935.CDS.2050 | -